54571.0 (lanl/friendlyNets): Tyrosine metabolism
Organism: Streptomyces venezuelae
9 reactions and 7 genes.
The model file names no subsystems; reactions are grouped by the subsystem or pathway that their identifiers have in BiGG, VMH, KEGG or MetaCyc, so a group may be only a fragment of its pathway.

- Homogentisate + O2 => 4-Maleylacetoacetate + H+ in the cytosol. Homogentisate:oxygen 1,2-oxidoreductase (decyclizing) (EC 1.13.11.5), encoded by WP_015032536.1.
- 3-Hydroxyphenylacetate + NADH + O2 + H+ => Homoprotocatechuate + H2O + NAD in the cytosol. 3-Hydroxyphenylacetate,NADH:oxygen oxidoreductase (3-hydroxylating) (EC 1.14.13.3, 1.14.14.9), encoded by WP_015036284.1.
- Acetoacetate + H+ + Fumarate <=> Fumarylacetoacetate + H2O in the cytosol. 4-fumarylacetoacetate fumarylhydrolase (EC 3.7.1.2), encoded by WP_015035479.1.
- H+ + L-Tyrosine => CO2 + Tyramine in the cytosol. L-tyrosine carboxy-lyase (tyramine-forming) (EC 4.1.1.25, 4.1.1.28), encoded by WP_015031847.1.
- Tyramine + H2O + O2 => 4-Hydroxyphenylacetaldehyde + NH3 + H2O2 in the cytosol. Tyramine:oxygen oxidoreductase(deaminating)(flavin-containing) (EC 1.4.3.21, 1.4.3.4, 1.4.3.6), encoded by WP_015037081.1.
- 4-Hydroxyphenylacetate + NADH + O2 + H+ => H2O + NAD + Homoprotocatechuate in the cytosol. 4-hydroxyphenylacetate,NADH:oxygen oxidoreductase (3-hydroxylating) (EC 1.14.13.3, 1.14.14.9), encoded by WP_015036284.1.
- L-Dopa + H+ => Dopamine + CO2 in the cytosol. 3,4-Dihydroxy-L-phenylalanine carboxy-lyase (EC 4.1.1.25, 4.1.1.28), encoded by WP_015031847.1.
- 5-Carboxy-2-oxohept-3-enedioate + H+ => CO2 + 2-Hydroxyhepta-2,4-dienedioate in the cytosol. 5-Oxopent-3-ene-1,2,5-tricarboxylate carboxy-lyase (EC 4.1.1.68), encoded by WP_041662426.1 or WP_041661901.1 or WP_041662426.1 or WP_041661901.1.
- 2-Hydroxyhepta-2,4-dienedioate => 2-Oxohept-3-enedioate in the cytosol. rxn02885 (EC 5.3.2.M1, 5.3.3.-), encoded by WP_041662426.1 or WP_041661901.1.